Mannan Metabolism in an organism or community that the file does not name
Subsystem of SRR9275397.asm1 (Gibbons-Lab/2021_microbiome_course_data), a genome-scale metabolic model of an organism or community that the file does not name. It holds 7 reactions and 1 gene.
The model file names no subsystems; reactions are grouped by the subsystem or pathway that their identifiers have in BiGG, VMH, KEGG or MetaCyc, so a group may be only a fragment of its pathway.

1. Hydrolysis of galactomannan (GALMAN4)
   Galactomannan(n=4 repeat units mannose, alpha-1,4 man) + 3 H2O → D-Galactose + 3 D-Mannose  (cytosol)
   Genes: k141_125_22

2. Hydrolysis of galactomannan (GALMAN6)
   Galactomannan(n=6 repeat units mannose, alpha-1,4 man) + 5 H2O → 2 D-Galactose + 4 D-Mannose  (cytosol)
   Genes: k141_125_22

3. Hydrolysis of glucomannan (GLCMAN4)
   Glucomannan (n=4 repeat units, glc beta-1,4 man) + 3 H2O → D-Glucose + 3 D-Mannose  (cytosol)
   Genes: k141_125_22

4. Hydrolysis of glucomannan (GLCMAN6)
   Glucomannan (n=6 repeat units, glc beta-1,4 man) + 5 H2O → 2 D-Glucose + 4 D-Mannose  (cytosol)
   Genes: k141_125_22

5. Mannase (MANA3)
   H2O + Mannotetraose → D-Mannose + Mannotriose (beta-1,4)  (cytosol)
   Genes: k141_125_22

6. Mannase (MANA2)
   H2O + Mannotriose (beta-1,4) → D-Mannose + Mannobiose (beta-1,4)  (cytosol)
   Genes: k141_125_22

7. Mannase (MANA1)
   H2O + Mannobiose (beta-1,4) → 2 D-Mannose  (cytosol)
   Genes: k141_125_22